SRR9220207.asm1 (Gibbons-Lab/2021_microbiome_course_data): Amino acids and related molecules
Organism: an organism or community that the file does not name
17 reactions and 9 genes.
The model file names no subsystems; reactions are grouped by the subsystem or pathway that their identifiers have in BiGG, VMH, KEGG or MetaCyc, so a group may be only a fragment of its pathway.

1. Tetrahydrodipicolinate acetyltransferase (APATi), EC 2.3.1.-, 2.3.1.89
   Acetyl-CoA + H2O + 2,3,4,5-Tetrahydrodipicolinate ⇌ N Acetyl L 2 amino 6 oxopimelate + CoA  (cytosol)
   Genes: k141_113_11

2. Acetyl L L diaminopimelate aminotransferase (APTA1i)
   N Acetyl L 2 amino 6 oxopimelate + L-Glutamate → N6 Acetyl LL 2 6 diaminopimelate + 2-Oxoglutarate  (cytosol)
   Genes: k141_113_15

3. N6 acetyl LL 2 6 diaminoheptanedioate amidohydrolase (ADPDA)
   N6 Acetyl LL 2 6 diaminopimelate + H2O ⇌ LL-2,6-Diaminoheptanedioate + Acetate  (cytosol)
   Genes: k141_113_14

4. Histidinol phosphate transaminase (HSTPTr), EC 2.6.1.9
   L-Glutamate + 3-(Imidazol-4-yl)-2-oxopropyl phosphate ⇌ 2-Oxoglutarate + L-Histidinol phosphate  (cytosol)

5. Formimidoylglutamase (FGLU_1), EC 3.5.3.8
   N-Formimidoyl-L-glutamate + H2O → Formamide + L-Glutamate  (cytosol)

6. 3 hydroxyisobutyryl CoA hydrolase (HIBHr), EC 3.1.2.4
   H2O + S 3 Hydroxyisobutyryl CoA C25H38N7O18P3S → 3-Hydroxy-2-methylpropanoate + CoA + 2 H+  (cytosol)

7. 3 hydroxyisobutyrate dehydrogenase (HIBD)
   3-Hydroxy-2-methylpropanoate + NAD+ → 2-Methyl-3-oxopropanoate + H+ + NADH  (cytosol)
   Genes: k141_83_50

8. Ornithine carbamoyltransferase (OCBT_1), EC 2.1.3.3
   Carbamoyl phosphate + L Ornithine ⇌ L-Citrulline + H+ + Phosphate  (cytosol)
   Genes: k141_81_36

9. Sulfinoalanine decarboxylase (SALADC2), EC 4.1.1.15, 4.1.1.29
   L-Cysteate + H+ → CO2 + Taurine  (cytosol)

10. O succinylhomoserine lyase  methanethiol (SHSL3), EC 4.2.99.9
   Methanethiol + O-Succinyl-L-homoserine → H+ + L-Methionine + Succinate  (cytosol)
   Genes: k141_113_3

11. L methionine R oxide  H2O2 (METSR_R2)
   Hydrogen peroxide + L-Methionine → H2O + L methionine R oxide  (cytosol)
   Genes: k141_95_55

12. L methionine R oxide reductase  trdrd (METSR_R1)
   L methionine R oxide + Reduced thioredoxin → H2O + L-Methionine + Oxidized thioredoxin  (cytosol)
   Genes: k141_95_55

13. L methionine S oxide reductase  H2O2 (METSR_S2)
   Hydrogen peroxide + L-Methionine → H2O + L Methionine S oxide  (cytosol)
   Genes: k141_161_16

14. L methionine S oxide reductase  trdrd (METSR_S1), EC 1.8.4.13, 1.8.4.14
   L Methionine S oxide + Reduced thioredoxin → H2O + L-Methionine + Oxidized thioredoxin  (cytosol)
   Genes: k141_161_16

15. Tryptophanase  L cysteine (TRPAS1), EC 4.4.1.1, 4.4.1.28, 4.4.1.8
   L-Cysteine + H2O → Hydrogen sulfide + Ammonium + Pyruvate  (cytosol)
   Genes: k141_113_3

16. 2 keto 4 methylthiobutyrate transamination (UNK5)
   2-keto-4-methylthiobutyrate + L-Aspartate → L-Methionine + Oxaloacetate  (cytosol)
   Genes: k141_98_16

17. Imidazoleglycerol phosphate dehydratase (IGPDH_1), EC 4.2.1.19
   D-erythro-1-(Imidazol-4-yl)glycerol 3-phosphate → H2O + 3-(Imidazol-4-yl)-2-oxopropyl phosphate  (cytosol)

Genes: k141_113_14, k141_113_11, k141_113_15, k141_83_50, k141_95_55, k141_161_16, k141_81_36, k141_113_3, k141_98_16